The Consensus Genome-Scale Metabolic Model of Yeast (hongzhonglu/digital_cell_course): Transport [c, v]
Organism: Saccharomyces cerevisiae S288C
45 reactions and 18 genes.

1. reduced glutathione via ABC system (r_0964)
   ATP [cytoplasm] + glutathione [cytoplasm] + H2O [cytoplasm] → ADP [cytoplasm] + glutathione [vacuole] + H+ [cytoplasm] + phosphate [cytoplasm]
   Genes: YCF1
   Evidence: PMID 9729482
   MetaNetX MNXR100447

2. glutathione transport (r_1168)
   glutathione [cytoplasm] ⇌ glutathione [vacuole]
   Genes: YCF1 or BPT1
   Evidence: PMID 10790694
   MetaNetX MNXR100449

3. taurcholate via ABC system (r_1028)
   ATP [cytoplasm] + H2O [cytoplasm] + taurocholic acid [cytoplasm] → ADP [cytoplasm] + H+ [cytoplasm] + phosphate [cytoplasm] + taurocholic acid [vacuole]
   Genes: YBT1
   Evidence: PMID 9182565
   MetaNetX MNXR104744

4. glycogen vacuolar 'transport' via autophagy (r_1174)
   glycogen [cytoplasm] → glycogen [vacuole]
   Evidence: PMID 11486014
   MetaNetX MNXR100211

5. spermine transport (r_1263)
   H+ [vacuole] + spermine [cytoplasm] ⇌ H+ [cytoplasm] + spermine [vacuole]
   Genes: TPO2 or TPO1 or TPO4 or TPO3
   Evidence: PMID 11171066
   MetaNetX MNXR104501

6. H+ diffusion (r_1831)
   H+ [cytoplasm] ⇌ H+ [vacuole]
   MetaNetX MNXR100765

7. phosphate transport (r_2008)
   phosphate [cytoplasm] ⇌ phosphate [vacuole]
   Genes: PHO91
   MetaNetX MNXR102871

8. trehalose vacuolar transport (r_2080)
   trehalose [cytoplasm] ⇌ trehalose [vacuole]
   MetaNetX MNXR104933

9. water diffusion (r_2099)
   H2O [cytoplasm] ⇌ H2O [vacuole]
   MetaNetX MNXR98641

10. Calcium-transporting ATPase 2 (EC 3.6.3.8) (Vacuolar Ca(2+)-ATPase) (r_4237)
   H2O [vacuole] + Ca(2+) [cytoplasm] + ATP [vacuole] → H+ [vacuole] + phosphate [vacuole] + Ca(2+) [vacuole] + ADP [vacuole]
   Genes: PMC1
   Note: added after new annotation (PR #142)

11. L-alanyl-L-glutamate transport in via proton symport (r_4399)
   H+ [cytoplasm] + Ala-Glu [cytoplasm] ⇌ H+ [vacuole] + Ala-Glu [vacuole]
   MetaNetX MNXR101006
   Note: added after the Biolog update (PR #149); rhea:35131;Ala-Glu_N Source

12. Ala-Thr transport via proton symport (r_4401)
   H+ [cytoplasm] + Ala-Thr [cytoplasm] ⇌ H+ [vacuole] + Ala-Thr [vacuole]
   Note: added after the Biolog update (PR #149); Ala-Thr_N Source

13. Gly-Met transport via proton symport (r_4423)
   H+ [cytoplasm] + Gly-Met [cytoplasm] ⇌ H+ [vacuole] + Gly-Met [vacuole]
   MetaNetX MNXR137072
   Note: added after the Biolog update (PR #149); seed:rxn12552;Gly-Met_N Source

14. Gly-Gln transport via proton symport (r_4425)
   H+ [cytoplasm] + Gly-Gln [cytoplasm] ⇌ H+ [vacuole] + Gly-Gln [vacuole]
   MetaNetX MNXR137074
   Note: added after the Biolog update (PR #149); seed:rxn12555;Gly-Gln_N Source

15. Ala-Gln transport via proton symport (r_4426)
   H+ [cytoplasm] + Ala-Gln [cytoplasm] ⇌ H+ [vacuole] + Ala-Gln [vacuole]
   MetaNetX MNXR137087
   Note: added after the Biolog update (PR #149); seed:rxn12568;Ala-Gln_N Source

16. Ala-His transport via proton symport (r_4430)
   H+ [cytoplasm] + Ala-His [cytoplasm] ⇌ H+ [vacuole] + Ala-His [vacuole]
   MetaNetX MNXR137107
   Note: added after the Biolog update (PR #149); seed:rxn12594;Ala-His_N Source

17. ala-L-asp-L transport via proton symport (r_4431)
   H+ [cytoplasm] + Ala-Asp [cytoplasm] ⇌ H+ [vacuole] + Ala-Asp [vacuole]
   MetaNetX MNXR137135
   Note: added after the Biolog update (PR #149); seed:rxn12628;Ala-Asp_N Source

18. Gly-Glu transport via proton symport (cytosol to vacuole) (r_4438)
   H+ [cytoplasm] + Gly-Glu [cytoplasm] ⇌ H+ [vacuole] + Gly-Glu [vacuole]
   Note: added after the Biolog update (PR #149); Gly-Glu_N Source

19. L-methionine transport, vacuoluar (r_4440)
   L-methionine [cytoplasm] ⇌ L-methionine [vacuole]
   Note: added after the Biolog update (PR #149); L-methionine_N Source

20. L-threonine transport, vacuoluar (r_4441)
   L-threonine [cytoplasm] ⇌ L-threonine [vacuole]
   Note: added after the Biolog update (PR #149); L-threonine_N Source

21. Met-Ala transport via proton symport (cytosol to vacuole) (r_4449)
   H+ [cytoplasm] + Met-Ala [cytoplasm] ⇌ H+ [vacuole] + Met-Ala [vacuole]
   Note: added after the Biolog update (PR #149); Met-Ala_N Source

22. Ala-Leu transport via proton symport (cytosol to vacuole) (r_4472)
   H+ [cytoplasm] + Ala-Leu [cytoplasm] ⇌ H+ [vacuole] + Ala-Leu [vacuole]
   Note: added after the Biolog update (PR #149); Ala-Leu_N Source

23. L-alanylglycine transport via proton antiport (r_4474)
   H+ [cytoplasm] + Ala-Gly [cytoplasm] ⇌ H+ [vacuole] + Ala-Gly [vacuole]
   MetaNetX MNXR137133
   Note: added after the Biolog update (PR #149); seed:rxn12625;Ala-Gly_N Source

24. Gly-Asn transport via proton symport (r_4479)
   H+ [cytoplasm] + Gly-Asn [cytoplasm] ⇌ H+ [vacuole] + Gly-Asn [vacuole]
   Note: added after the Biolog update (PR #149); Gly-Asn_N Source

25. L-alanine transport in via proton symport (r_4482)
   H+ [cytoplasm] + L-alanine [cytoplasm] ⇌ H+ [vacuole] + L-alanine [vacuole]
   MetaNetX MNXR95704
   Note: added after the Biolog update (PR #149); rhea:29443;L-alanine_N Source

26. Glycine transport (vacuole) (r_4483)
   H+ [cytoplasm] + L-glycine [cytoplasm] ⇌ H+ [vacuole] + L-glycine [vacuole]
   MetaNetX MNXR100368
   Note: added after the Biolog update (PR #149); rhea:28899;L-glycine_N Source

27. ATP transport (r_4619), EC 2.7.4.6
   ATP [cytoplasm] + ADP [vacuole] ⇌ ADP [cytoplasm] + ATP [vacuole]
   MetaNetX MNXR96123
   Note: added after Gapfilling (PR #185); rhea:34999; unknown transporter

28. D-mannose 6-phosphate transport (r_4620)
   D-mannose 6-phosphate [cytoplasm] ⇌ D-mannose 6-phosphate [vacuole]
   MetaNetX MNXR101385
   Note: added after Gapfilling (PR #185); seed:rxn08880; unknown transporter

29. polyphosphate transport, v-c (r_4744)
   H+ [vacuole] + polyphosphate [vacuole] ⇌ H+ [cytoplasm] + polyphosphate [cytoplasm]
   Note: Volatile esters and polyphosphate curation (PR #337)

30. L-arganine transport (r_1185)
   H+ [vacuole] + L-arginine [cytoplasm] → H+ [cytoplasm] + L-arginine [vacuole]
   Genes: YPQ1 or VBA2
   Evidence: PMID 15572352
   MetaNetX MNXR95954

31. Probable vacuolar amino acid transporter YPQ3 (PQ-loop repeat-containing protein 3) (Protein RTC2) (Restriction of telomere capping protein 2) (r_4161)
   L-arginine [vacuole] ⇌ L-arginine [cytoplasm]
   Genes: RTC2 or YPQ2
   Note: added after new annotation (PR #142)

32. L-asparagine transport (r_1187)
   H+ [vacuole] + L-asparagine [cytoplasm] → H+ [cytoplasm] + L-asparagine [vacuole]
   Genes: AVT1
   Evidence: PMID 11274162
   MetaNetX MNXR96067

33. L-aspartate transport (r_1188)
   H+ [vacuole] + L-asparagine [vacuole] → H+ [cytoplasm] + L-asparagine [cytoplasm]
   Genes: AVT3 or AVT4
   Evidence: PMID 11274162
   MetaNetX MNXR96066

34. L-glutamine transport (r_1197)
   H+ [vacuole] + L-glutamine [cytoplasm] → H+ [cytoplasm] + L-glutamine [vacuole]
   Genes: AVT1
   Evidence: PMID 11274162
   MetaNetX MNXR100262

35. L-glutamine transport (r_1198)
   H+ [vacuole] + L-glutamine [vacuole] → H+ [cytoplasm] + L-glutamine [cytoplasm]
   Genes: AVT3 or AVT4
   Evidence: PMID 11274162
   MetaNetX MNXR100260

36. L-histidine transport, vacuolar (r_1200)
   H+ [vacuole] + L-histidine [cytoplasm] → H+ [cytoplasm] + L-histidine [vacuole]
   Genes: YPQ1 or VBA2 or VBA3 or VBA1
   Evidence: PMID 15572352
   MetaNetX MNXR100647

37. Probable vacuolar amino acid transporter YPQ3 (PQ-loop repeat-containing protein 3) (Protein RTC2) (Restriction of telomere capping protein 2) (r_4162)
   L-histidine [vacuole] ⇌ L-histidine [cytoplasm]
   Genes: RTC2 or YPQ2
   Note: added after new annotation (PR #142)

38. L-isoleucine transport (r_1203)
   H+ [vacuole] + L-isoleucine [cytoplasm] → H+ [cytoplasm] + L-isoleucine [vacuole]
   Genes: AVT1
   Evidence: PMID 11274162
   MetaNetX MNXR100825

39. L-isoleucine transport (r_1204)
   H+ [vacuole] + L-isoleucine [vacuole] → H+ [cytoplasm] + L-isoleucine [cytoplasm]
   Genes: AVT3 or AVT4
   Evidence: PMID 11274162
   MetaNetX MNXR100822

40. L-leucine transport, vacuoluar (r_1209)
   H+ [vacuole] + L-leucine [cytoplasm] → H+ [cytoplasm] + L-leucine [vacuole]
   Genes: AVT1
   Evidence: PMID 11274162
   MetaNetX MNXR101058

41. L-leucine transport, vacuoluar (r_1210)
   H+ [vacuole] + L-leucine [vacuole] → H+ [cytoplasm] + L-leucine [cytoplasm]
   Genes: AVT3 or AVT4
   Evidence: PMID 11274162
   MetaNetX MNXR101055

42. L-lysine transport (r_1212)
   H+ [vacuole] + L-lysine [cytoplasm] → H+ [cytoplasm] + L-lysine [vacuole]
   Genes: YPQ1 or VBA2 or VBA3 or VBA1
   Evidence: PMID 15572352
   MetaNetX MNXR101267

43. Probable vacuolar amino acid transporter YPQ3 (PQ-loop repeat-containing protein 3) (Protein RTC2) (Restriction of telomere capping protein 2) (r_4163)
   L-lysine [vacuole] ⇌ L-lysine [cytoplasm]
   Genes: RTC2 or YPQ2
   Note: added after new annotation (PR #142)

44. L-tyrosine transport (r_1221)
   H+ [vacuole] + L-tyrosine [cytoplasm] → H+ [cytoplasm] + L-tyrosine [vacuole]
   Genes: VBA2 or AVT1
   Evidence: PMID 15572352
   MetaNetX MNXR105005

45. L-tyrosine transport (r_1222)
   H+ [vacuole] + L-tyrosine [vacuole] → H+ [cytoplasm] + L-tyrosine [cytoplasm]
   Genes: AVT3 or AVT4
   Evidence: PMID 11274162
   MetaNetX MNXR105003

Genes: YCF1, YBT1, BPT1, YPQ1, VBA2, AVT1, AVT3, AVT4, VBA3, VBA1, TPO2, TPO1, TPO4, TPO3, PHO91, RTC2, YPQ2, PMC1